One subsystem of 31973.0 (lanl/friendlyNets), a genome-scale metabolic model of Eggerthia catenaformis: 24 reactions and 12 genes.
The model file names no subsystems; reactions are grouped by the subsystem or pathway that their identifiers have in BiGG, VMH, KEGG or MetaCyc, so a group may be only a fragment of its pathway.

1. (3R)-3-Hydroxybutanoyl-[acyl-carrier-protein] hydro-lyase, EC 2.3.1.85, 2.3.1.86, 4.2.1.58
   (R)-3-Hydroxyoctanoyl-[acyl-carrier protein] ⇌ (2E)-Octenoyl-[acp] + H2O  (cytosol)
   Genes: WP_004802969.1

2. (3R)-3-Hydroxybutanoyl-[acyl-carrier-protein] hydro-lyase, EC 4.2.1.58
   (R)-3-Hydroxybutanoyl-[acyl-carrier protein] ⇌ But-2-enoyl-[acyl-carrier protein] + H2O  (cytosol)
   Genes: WP_004802969.1

3. (3R)-3-Hydroxypalmitoyl-[acyl-carrier-protein] hydro-lyase, EC 2.3.1.85, 2.3.1.86, 4.2.1.59
   HMA ⇌ (2E)-Tetradecenoyl-[acp] + H2O  (cytosol)
   Genes: WP_004802969.1

4. (3R)-3-Hydroxypalmitoyl-[acyl-carrier-protein]:NADP+ oxidoreductase, EC 1.1.1.100, 2.3.1.85, 2.3.1.86
   R-3-hydroxypalmitoyl-acyl-carrierprotein- + NADP ⇌ 3-oxohexadecanoyl-acp + NADPH  (cytosol)
   Genes: WP_086432787.1

5. (3R)-3-Hydroxydodecanoyl-[acyl-carrier-protein]:NADP+ oxidoreductase, EC 1.1.1.100, 2.3.1.85, 2.3.1.86
   D-3-Hydroxydodecanoyl-[acp] + NADP ⇌ NADPH + 3-oxododecanoyl-acp  (cytosol)
   Genes: WP_086432787.1

6. (3R)-3-Hydroxydecanoyl-[acyl-carrier-protein]:NADP+ oxidoreductase, EC 1.1.1.100, 2.3.1.85, 2.3.1.86
   (R)-3-Hydroxydecanoyl-[acyl-carrier protein] + NADP ⇌ 3-oxodecanoyl-acp + NADPH + H+  (cytosol)
   Genes: WP_086432787.1

7. (3R)-3-Hydroxyhexanoyl-[acyl-carrier-protein]:NADP+ oxidoreductase, EC 1.1.1.100, 2.3.1.85, 2.3.1.86
   D-3-Hydroxyhexanoyl-[acp] + NADP ⇌ NADPH + 3-Oxohexanoyl-[acp]  (cytosol)
   Genes: WP_086432787.1

8. (3R)-3-Hydroxybutanoyl-[acyl-carrier-protein] hydro-lyase, EC 2.3.1.85, 2.3.1.86, 4.2.1.58
   D-3-Hydroxyhexanoyl-[acp] ⇌ (2E)-Hexenoyl-[acp] + H2O  (cytosol)
   Genes: WP_004802969.1

9. (3R)-3-Hydroxybutanoyl-[acyl-carrier protein]:NADP+ oxidoreductase, EC 1.1.1.100, 2.3.1.85, 2.3.1.86
   NADP + (R)-3-Hydroxybutanoyl-[acyl-carrier protein] ⇌ NADPH + Acetoacetyl-ACP  (cytosol)
   Genes: WP_086432787.1

10. Palmitate:CoA ligase (AMP-forming), EC 6.2.1.3
   ATP + CoA + Palmitate → Palmitoyl-CoA + PPi + AMP + H+  (cytosol)
   Genes: WP_086432182.1 or WP_086432645.1

11. (3R)-3-Hydroxytetradecanoyl-[acyl-carrier-protein]:NADP+ oxidoreductase, EC 1.1.1.100, 2.3.1.85, 2.3.1.86
   NADP + HMA ⇌ NADPH + 3-oxotetradecanoyl-acp  (cytosol)
   Genes: WP_086432787.1

12. (3R)-3-Hydroxybutanoyl-[acyl-carrier-protein] hydro-lyase, EC 2.3.1.85, 2.3.1.86, 4.2.1.58
   D-3-Hydroxydodecanoyl-[acp] ⇌ (2E)-Dodecenoyl-[acp] + H2O  (cytosol)
   Genes: WP_004802969.1

13. Acetyl-CoA:carbon-dioxide ligase (ADP-forming), EC 6.4.1.2
   ATP + Acetyl-CoA + H2CO3 → ADP + Phosphate + H+ + Malonyl-CoA  (cytosol)
   Genes: WP_086432781.1 or WP_086433096.1 or WP_086432782.1

14. Malonyl-CoA:[acyl-carrier-protein] S-malonyltransferase, EC 2.3.1.39, 2.3.1.85, 2.3.1.86
   H+ + Malonyl-CoA + ACP ⇌ CoA + Malonyl-acyl-carrierprotein-  (cytosol)
   Genes: WP_086432786.1 or WP_004801550.1 or WP_004802993.1

15. butyryl-[acyl-carrier protein]:malonyl-[acyl-carrier-protein] C-acyltransferase (decarboxylating), EC 2.3.1.179, 2.3.1.180, 2.3.1.41
   Butyryl-ACP + Malonyl-acyl-carrierprotein- → 3-Oxohexanoyl-[acp] + CO2 + ACP  (cytosol)
   Genes: WP_202971304.1

16. acetyl-CoA:[acyl-carrier-protein] S-acetyltransferase, EC 2.3.1.179, 2.3.1.180, 2.3.1.38
   Acetyl-CoA + ACP ⇌ CoA + Acetyl-ACP  (cytosol)
   Genes: WP_004801550.1 or WP_004802993.1

17. Acyl-[acyl-carrier-protein]:malonyl-[acyl-carrier-protein] C-acyltransferase (decarboxylating), EC 2.3.1.179, 2.3.1.180, 2.3.1.41
   Acetyl-ACP + Malonyl-acyl-carrierprotein- → CO2 + Acetoacetyl-ACP + ACP  (cytosol)
   Genes: WP_202971304.1

18. hexanoyl-[acyl-carrier protein]:malonyl-[acyl-carrier-protein] C-acyltransferase (decarboxylating), EC 2.3.1.179, 2.3.1.180, 2.3.1.41
   Hexanoyl-ACP + H+ + Malonyl-acyl-carrierprotein- → 3-oxooctanoyl-acp + CO2 + ACP  (cytosol)
   Genes: WP_202971304.1

19. (3R)-3-Hydroxyoctanoyl-[acyl-carrier-protein]:NADP+ oxidoreductase, EC 1.1.1.100, 2.3.1.85, 2.3.1.86
   NADP + (R)-3-Hydroxyoctanoyl-[acyl-carrier protein] ⇌ NADPH + H+ + 3-oxooctanoyl-acp  (cytosol)
   Genes: WP_086432787.1

20. FabH, EC 2.3.1.180
   Acetyl-CoA + Malonyl-acyl-carrierprotein- → Acetoacetyl-ACP + CoA + CO2  (cytosol)
   Genes: WP_086432783.1

21. Decanoyl-[acyl-carrier protein]:malonyl-[acyl-carrier-protein] C-acyltransferase (decarboxylating), EC 2.3.1.179, 2.3.1.180, 2.3.1.41
   Decanoyl-ACP + Malonyl-acyl-carrierprotein- → 3-oxododecanoyl-acp + CO2 + ACP  (cytosol)
   Genes: WP_202971304.1

22. dodecanoyl-[acyl-carrier-protein]:malonyl-[acyl-carrier-protein] C-acyltransferase (decarboxylating), EC 2.3.1.179, 2.3.1.180, 2.3.1.41
   Dodecanoyl-ACP + Malonyl-acyl-carrierprotein- → 3-oxotetradecanoyl-acp + CO2 + ACP  (cytosol)
   Genes: WP_202971304.1

23. Tetradecanoyl-[acyl-carrier protein]:malonyl-[acyl-carrier-protein] C-acyltransferase (decarboxylating), EC 2.3.1.179, 2.3.1.180, 2.3.1.41
   Myristoyl-ACP + Malonyl-acyl-carrierprotein- → CO2 + 3-oxohexadecanoyl-acp + ACP  (cytosol)
   Genes: WP_202971304.1

24. Octanoyl-[acyl-carrier protein]:malonyl-[acyl-carrier-protein] C-acyltransferase (decarboxylating), EC 2.3.1.179, 2.3.1.180, 2.3.1.41
   Octanoyl-ACP + Malonyl-acyl-carrierprotein- → CO2 + 3-oxodecanoyl-acp + ACP  (cytosol)
   Genes: WP_202971304.1

Subsystem: Fatty acid biosynthesis